Path2Models BMID000000141877: Biosynthesis of type II polyketide backbone
Organism: Streptomyces avermitilis (strain ATCC 31267 / DSM 46492 / JCM 5070 / NCIMB 12804 / NRRL 8165 / MA-4680)
5 reactions and 4 genes.
The model assigns no subsystems; reactions are grouped by the KEGG pathway of their KEGG reaction, so a group may be only a fragment of its pathway. Arrows are two-way because the pipeline did not curate directions.

1. R09265 (MNXR18734_i), EC 4.2.1.-
   7,9,12-Octaketide intermediate 2 <=> 7,9,12-Octaketide intermediate 3 + 2 H2O  (intracellular)
   Genes: SAVERM_RS12445 [SAV_2383]
   KEGG R09265

2. R09258 (MNXR36591_i), EC 2.3.1.-
   8 CoA + 8 CO(2) + 3,5,7,9,11,13,15-Heptaoxo-hexadecanoyl-[acp] <=> 8 malonyl-CoA(5-) + holo-[acyl-carrier protein]  (intracellular)
   Genes: SAVERM_RS12395 [SAV_2373] or SAVERM_RS12405 [SAV_2375] or SAVERM_RS12410 [SAV_2376]
   KEGG R09258

3. R06635 (MNXR36338_i), EC 2.3.1.-
   7 CoA + 7 CO(2) + 3,5,7,9,11,13,15-Heptaoxo-hexadecanoyl-[acp] <=> acetyl-CoA(4-) + 7 malonyl-CoA(5-) + holo-[acyl-carrier protein]  (intracellular)
   Genes: SAVERM_RS12395 [SAV_2373] or SAVERM_RS12405 [SAV_2375] or SAVERM_RS12410 [SAV_2376]
   KEGG R06635

4. R06637 (MNXR36339_i), EC 2.3.1.-
   7 CoA + 7 CO(2) + 3,5,7,9,11,13,15-Heptaoxo-octadecanoyl-[acp] <=> butanoyl-CoA + 7 malonyl-CoA(5-) + holo-[acyl-carrier protein]  (intracellular)
   Genes: SAVERM_RS12395 [SAV_2373] or SAVERM_RS12405 [SAV_2375] or SAVERM_RS12410 [SAV_2376]
   KEGG R06637

5. R09259 (MNXR18728_i)
   3,5,7,9,11,13,15-Heptaoxo-hexadecanoyl-[acp] <=> 7,9,12-Octaketide intermediate 1  (intracellular)
   Genes: SAVERM_RS12395 [SAV_2373] or SAVERM_RS12405 [SAV_2375] or SAVERM_RS12410 [SAV_2376]
   KEGG R09259